C_acetobutylicum (DriesClose/Validation-PaRMMoSaHN): octane oxidation
Organism: an organism or community that the file does not name
57 reactions and 2 genes.

1. 2,5-dioxopentanoate:NADP+ 5-oxidoreductase, EC 1.2.1.26
   H2O + NADP + 2,5-Dioxopentanoate <=> 2 H+ + 2-Oxoglutarate + NADPH  (cytosol)
   Genes: BCPNCO_18690

2. Acetaldehyde:NAD+ oxidoreductase, EC 1.2.1.3, 1.1.1.70
   H2O + NAD + Acetaldehyde => 2 H+ + NADH + Acetate  (cytosol)
   Genes: BCPNCO_18690

3. 3-aminopropanal:NAD+ oxidoreductase, EC 1.2.1.3, 1.1.1.70
   2 H+ + NADH + beta-Alanine <=> H2O + NAD + 3-Aminopropanal  (cytosol)
   Genes: BCPNCO_18690

4. Butanoate:CoA ligase (AMP-forming), EC 6.2.1.3
   ATP + CoA + Butyrate => PPi + H+ + AMP + Butyryl-CoA  (cytosol)

5. Palmitate:CoA ligase (AMP-forming), EC 6.2.1.3
   ATP + CoA + Palmitate => PPi + H+ + AMP + Palmitoyl-CoA  (cytosol)

6. D-Glyceraldehyde:NAD+ oxidoreductase, EC 1.2.1.3, 1.1.1.70
   H2O + NAD + D-Glyceraldehyde => 2 H+ + NADH + Glycerate  (cytosol)
   Genes: BCPNCO_18690

7. 4-Aminobutyraldehyde:NAD+ oxidoreductase, EC 1.2.1.3, 1.1.1.70
   H2O + NADP + 4-Aminobutanal => 2 H+ + NADPH + GABA  (cytosol)
   Genes: BCPNCO_18690

8. 4-aminobutanal:NAD+ 1-oxidoreductase, EC 1.2.1.3, 1.1.1.70
   H2O + NAD + 4-Aminobutanal => 2 H+ + NADH + GABA  (cytosol)
   Genes: BCPNCO_18690

9. Indole-3-acetaldehyde:NAD+ oxidoreductase, EC 1.2.1.3, 1.1.1.70
   H2O + NAD + Indoleacetaldehyde <=> 2 H+ + NADH + Indoleacetate  (cytosol)
   Genes: BCPNCO_18690

10. 2-Propyn-1-al:NAD+ oxidoreductase, EC 1.2.1.3, 1.1.1.70
   H2O + NAD + 2-Propyn-1-al <=> 2 H+ + NADH + Propynoate  (cytosol)
   Genes: BCPNCO_18690

11. D-Glucuronolactone:NAD+ oxidoreductase, EC 1.2.1.3, 1.1.1.70
   2 H2O + NAD + Glucurone => 3 H+ + NADH + D-Glucarate  (cytosol)
   Genes: BCPNCO_18690

12. 4-Trimethylammoniobutanal:NAD+ 1-oxidoreductase, EC 1.2.1.47
   H2O + NAD + 4-Trimethylammoniobutanal <=> 2 H+ + NADH + gamma-butyrobetaine  (cytosol)
   Genes: BCPNCO_18690

13. 3,4-Dihydroxyphenylacetaldehyde:NAD+ oxidoreductase, EC 1.2.1.29
   H2O + NAD + Protocatechuatealdehyde <=> 2 H+ + NADH + Homoprotocatechuate  (cytosol)
   Genes: BCPNCO_18690

14. (S)-Methylmalonate semialdehyde:NAD+ oxidoreductase, EC 1.2.1.3, 1.1.1.70
   H2O + NAD + 3-Oxo-2-methylpropanoate <=> 2 H+ + NADH + Methylmalonate  (cytosol)
   Genes: BCPNCO_18690

15. Imidazole acetaldehyde:NAD+ oxidoreductase, EC 1.2.1.3, 1.1.1.70
   H2O + NAD + Imidazole acetaldehyde <=> 2 H+ + NADH + 4-Imidazoleacetate  (cytosol)
   Genes: BCPNCO_18690

16. 3alpha,7alpha-Dihydroxy-5beta-cholestan-26-al:NAD+ oxidoreductase, EC 1.2.1.3, 1.1.1.70
   H2O + NAD + 3alpha,7alpha-Dihydroxy-5beta-cholestan-26-al <=> 2 H+ + NADH + 3alpha,7alpha-Dihydroxy-5beta-cholestanate  (cytosol)
   Genes: BCPNCO_18690

17. 3,4-Dihydroxymandelaldehyde:NAD+ oxidoreductase, EC 1.2.1.3, 1.1.1.70
   H2O + NAD + 3,4-Dihydroxymandelaldehyde <=> 2 H+ + NADH + Dihydroxymandelic acid  (cytosol)
   Genes: BCPNCO_18690

18. 3-Methoxy-4-hydroxyphenylglycolaldehyde:NAD+ oxidoreductase, EC 1.2.1.3, 1.1.1.70
   H2O + NAD + 3-Methoxy-4-hydroxyphenylglycolaldehyde <=> 2 H+ + NADH + Vanillylmandelic acid  (cytosol)
   Genes: BCPNCO_18690

19. 5-Hydroxyindoleacetaldehyde:NAD+ oxidoreductase, EC 1.2.1.3, 1.1.1.70
   H2O + NAD + 5-Hydroxyindoleacetaldehyde <=> 2 H+ + NADH + 5-Hydroxyindoleacetate  (cytosol)
   Genes: BCPNCO_18690

20. N4-Acetylaminobutanal:NAD+ oxidoreductase, EC 1.2.1.3, 1.1.1.70
   H2O + NAD + N4-Acetylaminobutanal <=> 2 H+ + NADH + 4-Acetamidobutanoate  (cytosol)
   Genes: BCPNCO_18690

21. Chloroacetaldehyde:NAD+ oxidoreductase, EC 1.2.1.3, 1.1.1.70
   H2O + NAD + 2-Chloroethanal <=> 2 H+ + NADH + Chloroacetic acid  (cytosol)
   Genes: BCPNCO_18690

22. Aldehyde:NAD+ oxidoreductase, EC 1.2.1.3, 1.1.1.70
   H2O + NAD + Perillaldehyde <=> 2 H+ + NADH + Perillic acid  (cytosol)
   Genes: BCPNCO_18690

23. FACOAL140(ISO), EC 6.2.1.3
   ATP + CoA + fa1 => PPi + AMP + fa1coa  (cytosol)

24. FACOAL150(anteiso), EC 6.2.1.3
   ATP + CoA + fa4 => PPi + AMP + fa4coa  (cytosol)

25. FACOAL150(ISO), EC 6.2.1.3
   ATP + CoA + fa3 => PPi + AMP + fa3coa  (cytosol)

26. FACOAL160(ISO), EC 6.2.1.3
   ATP + CoA + fa6 => PPi + AMP + fa6coa  (cytosol)

27. FACOAL170(anteiso), EC 6.2.1.3
   ATP + CoA + fa12 => PPi + AMP + fa12coa  (cytosol)

28. FACOAL170(ISO), EC 6.2.1.3
   ATP + CoA + fa11 => PPi + AMP + fa11coa  (cytosol)

29. acyl-coenzyme A ligase, EC 6.2.1.3
   ATP + CoA + Myristic acid => PPi + H+ + AMP + Myristoyl-CoA  (cytosol)

30. Rubredoxin:NAD+ oxidoreductase, EC 1.18.1.1, 1.6.7.2
   H+ + NAD + 2 Reduced rubredoxin <=> NADH + 2 Oxidized rubredoxin  (cytosol)
   Genes: BCPNCO_12520

31. fatty-acid-CoA ligase (decanoate transport via vectoral Co-A coupling), EC 6.2.1.3
   ATP [cytosol] + CoA [cytosol] + H+ [extracellular space] + Decanoate [extracellular space] => PPi [cytosol] + 2 H+ [cytosol] + AMP [cytosol] + Decanoyl-CoA [cytosol]

32. fatty-acid-CoA ligase (dodecanoate transport via vectoral Co-A coupling), EC 6.2.1.3
   ATP [cytosol] + CoA [cytosol] + H+ [extracellular space] + ddca [extracellular space] => PPi [cytosol] + 2 H+ [cytosol] + AMP [cytosol] + Lauroyl-CoA [cytosol]

33. fatty-acid-CoA ligase (tetradecanoate transport via vectoral Co-A coupling), EC 6.2.1.3
   ATP [cytosol] + CoA [cytosol] + H+ [extracellular space] + Myristic acid [extracellular space] => PPi [cytosol] + 2 H+ [cytosol] + AMP [cytosol] + Myristoyl-CoA [cytosol]

34. fatty-acid-CoA ligase (tetradecenoate transport via vectoral Co-A coupling), EC 6.2.1.3
   ATP [cytosol] + CoA [cytosol] + H+ [extracellular space] + tetradecenoate [extracellular space] => PPi [cytosol] + H+ [cytosol] + AMP [cytosol] + Tetradecenoyl-CoA [cytosol]

35. fatty-acid-CoA ligase (hexadecanoate transport via vectoral Co-A coupling), EC 6.2.1.3
   ATP [cytosol] + CoA [cytosol] + H+ [extracellular space] + Palmitate [extracellular space] => PPi [cytosol] + 2 H+ [cytosol] + AMP [cytosol] + Palmitoyl-CoA [cytosol]

36. fatty-acid-CoA ligase (hexadecenoate transport via vectoral Co-A coupling), EC 6.2.1.3
   ATP [cytosol] + CoA [cytosol] + H+ [extracellular space] + hexadecenoate [extracellular space] => PPi [cytosol] + H+ [cytosol] + AMP [cytosol] + Hexadecenoyl-CoA [cytosol]

37. fatty-acid-CoA ligase (octadecanoate transport via vectoral Co-A coupling), EC 6.2.1.3
   ATP [cytosol] + CoA [cytosol] + H+ [extracellular space] + ocdca [extracellular space] => PPi [cytosol] + 2 H+ [cytosol] + AMP [cytosol] + strcoa [cytosol]

38. fatty-acid-CoA ligase (octadecenoate transport via vectoral Co-A coupling), EC 6.2.1.3
   ATP [cytosol] + CoA [cytosol] + H+ [extracellular space] + octadecenoate [extracellular space] => PPi [cytosol] + H+ [cytosol] + AMP [cytosol] + Octadecenoyl-CoA [cytosol]

39. fatty-acid-CoA ligase (hexanoate transport via vectoral Co-A coupling), EC 6.2.1.3
   ATP [cytosol] + CoA [cytosol] + H+ [extracellular space] + Hexanoate [extracellular space] => PPi [cytosol] + 2 H+ [cytosol] + AMP [cytosol] + Hexanoyl-CoA [cytosol]

40. fatty-acid-CoA ligase (octanoate transport via vectoral Co-A coupling), EC 6.2.1.3
   ATP [cytosol] + CoA [cytosol] + H+ [extracellular space] + octanoate [extracellular space] => PPi [cytosol] + 2 H+ [cytosol] + AMP [cytosol] + Octanoyl-CoA [cytosol]

41. fatty-acid--CoA ligase (octadecynoate), EC 6.2.1.3
   ATP + CoA + octadecynoate => PPi + AMP + Octadecynoyl-CoA  (cytosol)

42. acyl-coenzyme A ligase, EC 6.2.1.3
   ATP + CoA + ocdca => PPi + H+ + AMP + strcoa  (cytosol)

43. acyl-coenzyme A ligase, EC 6.2.1.3
   ATP + CoA + ddca => PPi + H+ + AMP + Lauroyl-CoA  (cytosol)

44. fatty-acid--CoA ligase (decanoate), peroxisomal, EC 6.2.1.3
   ATP + CoA + Decanoate => PPi + H+ + AMP + Decanoyl-CoA  (cytosol)

45. 1-octanal dehydrogenase (NAD+), EC 1.2.1.3, 1.1.1.70
   H2O + NAD + octanal <=> 2 H+ + NADH + octanoate  (cytosol)
   Genes: BCPNCO_18690

46. octanoyl-CoA ligase, EC 6.2.1.3
   ATP + CoA + octanoate => PPi + H+ + AMP + Octanoyl-CoA  (cytosol)

47. fatty aldehyde dehydrogenase, EC 1.2.1.3, 1.1.1.70
   H2O + NAD + 1-Octanal <=> 2 H+ + NADH + octanoate  (cytosol)
   Genes: BCPNCO_18690

48. fatty-acid--CoA ligase (Iso-C16:1), EC 6.2.1.3
   ATP + CoA + Fatty acid (Iso-C16:1) <=> PPi + H+ + AMP + Iso-C16:1 CoA  (cytosol)

49. fatty-acid--CoA ligase (anteiso-C17:1), EC 6.2.1.3
   ATP + CoA + Fatty acid (Anteiso-C17:1) <=> PPi + H+ + AMP + Anteiso-C17:1 CoA  (cytosol)

50. fatty-acid--CoA ligase (Iso-C17:1), EC 6.2.1.3
   ATP + CoA + Fatty acid (Iso-C17:1) <=> PPi + H+ + AMP + Iso-C17:1 CoA  (cytosol)

51. fatty-acid--CoA ligase (Iso-C14:0), EC 6.2.1.3
   ATP + CoA + fa1 => PPi + AMP + Iso-C14:0 CoA  (cytosol)

52. fatty-acid--CoA ligase (anteiso-C15:0), EC 6.2.1.3
   ATP + CoA + fa4 => PPi + AMP + Anteiso-C15:0 CoA  (cytosol)

53. fatty-acid--CoA ligase (Iso-C15:0), EC 6.2.1.3
   ATP + CoA + fa3 => PPi + AMP + Iso-C15:0 CoA  (cytosol)

54. fatty-acid--CoA ligase (Iso-C16:0), EC 6.2.1.3
   ATP + CoA + fa6 => PPi + AMP + Iso-C16:0 CoA  (cytosol)

55. fatty-acid--CoA ligase (Iso-C17:0), EC 6.2.1.3
   ATP + CoA + fa11 => PPi + AMP + Iso-C17:0 CoA  (cytosol)

56. acyl coa transferase (c18:1(c9)), EC 6.2.1.3
   ATP + CoA + Oleate => PPi + H+ + AMP + cis-octadec-9-enoyl-coa  (cytosol)

57. 3-Butyn-1-al:NAD+ oxidoreductase, EC 1.2.1.3, 1.1.1.70
   H2O + NAD + 3-Butyn-1-al <=> 2 H+ + NADH + 3-Butynoate  (cytosol)
   Genes: BCPNCO_18690